Tryptophan metabolism - Bacillus thuringiensis MC28
KEGG pathway btm00380
Organism: Bacillus thuringiensis MC28 (Prokaryotes > Bacteria > Bacilli > Bacillus)
Genes are placed on KEGG's reference pathway by orthology. The organism may not use every step.
Class: Metabolism > Amino acid metabolism

Reactions
L-Tryptophan => L-Formylkynurenine. L-Tryptophan + Oxygen <=> L-Formylkynurenine (R00678, EC 1.13.11.11). Catalysed by tryptophan 2,3-dioxygenase: kynA (MC28_1951).
L-Formylkynurenine => L-Kynurenine. L-Formylkynurenine + H2O <=> Formate + L-Kynurenine (R01959, EC 3.5.1.9). Catalysed by arylformamidase: kynB (MC28_1952).
3-Hydroxy-L-kynurenine => 3-Hydroxyanthranilate. 3-Hydroxy-L-kynurenine + H2O <=> 3-Hydroxyanthranilate + L-Alanine (R02668, EC 3.7.1.3). Catalysed by kynureninase: kynU (MC28_1953).
3-Hydroxyanthranilate => Cinnavalininate. 2 3-Hydroxyanthranilate + 4 Oxygen <=> Cinnavalininate + 2 Superoxide + 2 Hydrogen peroxide + 2 H+ (R02670, EC 1.11.1.6). Catalysed by catalase: MC28_0374, MC28_2206.
Indole-3-acetaldehyde => Indole-3-acetate. Indole-3-acetaldehyde + NAD+ + H2O <=> Indole-3-acetate + NADH + H+ (R02678, EC 1.2.1.3). Catalysed by aldehyde dehydrogenase (NAD+): MC28_0513, MC28_2020, MC28_2703.
L-Tryptophan => Indolepyruvate. L-Tryptophan + H2O + Oxygen <=> Indolepyruvate + Ammonia + Hydrogen peroxide (R00677, EC 1.4.3.2). Catalysed by L-amino-acid oxidase: MC28_1134, MC28_1240.
(Indol-3-yl)acetamide => Indole-3-acetate. (Indol-3-yl)acetamide + H2O <=> Indole-3-acetate + Ammonia (R03096, EC 3.5.1.4). Catalysed by amidase: MC28_1129, MC28_1282, MC28_1792.
L-Formylkynurenine => Formylanthranilate. L-Formylkynurenine + H2O <=> Formylanthranilate + L-Alanine (R03936, EC 3.7.1.3). Catalysed by kynureninase: kynU.
Formylanthranilate => Anthranilate. Formylanthranilate + H2O <=> Formate + Anthranilate (R00988, EC 3.5.1.9). Catalysed by arylformamidase: kynB.
L-Kynurenine => Anthranilate. L-Kynurenine + H2O <=> Anthranilate + L-Alanine (R00987, EC 3.7.1.3). Catalysed by kynureninase: kynU.
3-Hydroxykynurenamine => 4,8-Dihydroxyquinoline. 3-Hydroxykynurenamine + Oxygen <=> 4,8-Dihydroxyquinoline + Ammonia + Hydrogen peroxide (R04907, EC 1.4.3.4). Catalysed by monoamine oxidase: MC28_1134, MC28_1240, MC28_C051.
2-Oxoadipate => Glutaryl-CoA. 2-Oxoadipate + CoA + NAD+ <=> Glutaryl-CoA + CO2 + NADH + H+ (R01933, EC 1.2.1.-). Catalysed by dihydrolipoyl dehydrogenase: MC28_3454, MC28_3258, MC28_1964; 2-oxoglutarate dehydrogenase E2 component (dihydrolipoamide succinyltransferase): MC28_0483.
Acetoacetyl-CoA => Acetyl-CoA. 2 Acetyl-CoA <=> CoA + Acetoacetyl-CoA (R00238, EC 2.3.1.9). Catalysed by acetyl-CoA C-acetyltransferase: MC28_4580, MC28_2773, MC28_3314.
5-Hydroxy-N-formylkynurenine => 5-Hydroxykynurenine. 5-Hydroxy-N-formylkynurenine + H2O <=> 5-Hydroxykynurenine + Formate (R04911, EC 3.5.1.9). Catalysed by arylformamidase: kynB.
5-Hydroxykynurenamine => 4,6-Dihydroxyquinoline. 5-Hydroxykynurenamine + H2O + Oxygen <=> 4,6-Dihydroxyquinoline + Ammonia + Hydrogen peroxide + H2O (R04908, EC 1.4.3.4). Catalysed by monoamine oxidase: MC28_1134, MC28_1240, MC28_C051.
Serotonin => 5-Hydroxyindoleacetaldehyde. Serotonin + H2O + Oxygen <=> 5-Hydroxyindoleacetaldehyde + Ammonia + Hydrogen peroxide (R02908, EC 1.4.3.4). Catalysed by monoamine oxidase: MC28_1134, MC28_1240, MC28_C051.
5-Hydroxyindoleacetaldehyde => 5-Hydroxyindoleacetate. 5-Hydroxyindoleacetaldehyde + NAD+ + H2O <=> 5-Hydroxyindoleacetate + H+ + NADH (R04903, EC 1.2.1.3). Catalysed by aldehyde dehydrogenase (NAD+): MC28_0513, MC28_2020, MC28_2703.
Melatonin => 6-Hydroxymelatonin. Melatonin + [Reduced NADPH---hemoprotein reductase] + Oxygen <=> 6-Hydroxymelatonin + [Oxidized NADPH---hemoprotein reductase] + H2O (R03629, EC 1.14.14.1). Catalysed by cytochrome P450 / NADPH-cytochrome P450 reductase: MC28_2359.
Tryptamine => Indole-3-acetaldehyde. Tryptamine + H2O + Oxygen <=> Indole-3-acetaldehyde + Ammonia + Hydrogen peroxide (R02173, EC 1.4.3.4). Catalysed by monoamine oxidase: MC28_1134, MC28_1240, MC28_C051.
